One subsystem of SRR9220252.asm1 (Gibbons-Lab/2021_microbiome_course_data), a genome-scale metabolic model of an organism or community that the file does not name: 4 reactions and 1 gene.
The model file names no subsystems; reactions are grouped by the subsystem or pathway that their identifiers have in BiGG, VMH, KEGG or MetaCyc, so a group may be only a fragment of its pathway.

- CoA + R Mevalonate + 2 NADP+ <-> 2 H+ + Hydroxymethylglutaryl CoA + 2 NADPH in the cytosol. Hydroxymethylglutaryl CoA reductase (EC 1.1.1.34), no gene assigned.
- ATP + R Mevalonate -> R 5 Phosphomevalonate + ADP + H+ in the cytosol. Mevalonate kinase  atp (EC 2.7.1.36), encoded by k141_73_42.
- R 5 Phosphomevalonate + ATP -> R 5 Diphosphomevalonate + ADP in the cytosol. Phosphomevalonate kinase (EC 2.7.4.2), no gene assigned.
- R 5 Diphosphomevalonate + ATP -> ADP + CO2 + Isopentenyl diphosphate + Phosphate in the cytosol. Diphosphomevalonate decarboxylase (EC 4.1.1.33), no gene assigned.

Subsystem: Sterol Biosynthesis